Pathway: DNA replication - Mycobacterium sp. JLS
KEGG pathway mjl03030
Organism: Mycobacterium sp. JLS (Prokaryotes > Bacteria > Actinomycetota > Mycobacterium)
The steps and any description are KEGG's general ones. This genome's genes are matched to them by orthology.
Class: Genetic Information Processing > Replication and repair

[Genes]
Mjls_3300: DNA polymerase III, epsilon subunit [K02342; EC 2.7.7.7]
Mjls_5268: DNA polymerase III, epsilon subunit [K02342; EC 2.7.7.7]
Mjls_3107: error-prone DNA polymerase, DnaE-like / DNA polymerase III, alpha subunit [K02337; EC 2.7.7.7]
Mjls_5277: DNA polymerase III, tau subunit [K02343; EC 2.7.7.7]
Mjls_5180: DNA polymerase III, delta prime subunit [K02341; EC 2.7.7.7]
Mjls_3523: DNA polymerase III, delta subunit [K02340; EC 2.7.7.7]
Mjls_0002: DNA polymerase III, beta subunit [K02338; EC 2.7.7.7]
Mjls_5742: primary replicative DNA helicase [K02314; EC 5.6.2.3]
Mjls_3453: DNA primase [K02316; EC 2.7.7.101]
Mjls_5745: single-strand binding protein [K03111]
Mjls_3621: single-strand binding protein [K03111]
Mjls_4730: ribonuclease H [K03469; EC 3.1.26.4]
Mjls_3353: Phosphoglycerate mutase [K22316; EC 3.1.26.4, 3.1.3.73]
Mjls_1952: RNase HII [K03470; EC 3.1.26.4]
Mjls_3026: DNA polymerase I [K02335; EC 2.7.7.7]
Mjls_1861: DNA ligase, NAD-dependent [K01972; EC 6.5.1.2]
